Pentose phosphate pathway in Bifidobacterium longum subsp. infantis
Subsystem of Bifidobacterium longum infantis ATCC 15697 (SysBioengLab/iLR578), a genome-scale metabolic model of Bifidobacterium longum subsp. infantis. It holds 15 reactions and 12 genes.

1. Deoxyribokinase (DRBK), EC 2.7.1.15
   ATP + 2-deoxy-D-ribose → 2-deoxy-D-ribose 5-phosphate(2-) + ADP + H+  (cytosol)
   Genes: Blon_0640 or Blon_0963
   KEGG R02750

2. 2-dehydro-3-deoxy-phosphogluconate aldolase (EDA), EC 4.1.2.14
   2-Dehydro-3-deoxy-D-gluconate 6-phosphate → Glyceraldehyde 3-phosphate + pyruvate  (cytosol)
   KEGG R05605

3. phosphoketolase (PKL), EC 4.1.2.9
   phosphate + D-xylulose 5-phosphate(2-) ⇌ Acetyl phosphate + Glyceraldehyde 3-phosphate + H2O  (cytosol)

4. Transaldolase (TALA), EC 2.2.1.2
   Glyceraldehyde 3-phosphate + Sedoheptulose 7-phosphate ⇌ D-Erythrose 4-phosphate + D-Fructose 6-phosphate  (cytosol)
   Genes: Blon_1095
   KEGG R01827

5. Sedoheptulose 1,7-bisphosphate D-glyceraldehyde-3-phosphate-lyase (FBA3), EC 4.1.2.13
   Sedoheptulose 1,7-bisphosphate ⇌ Dihydroxyacetone phosphate + D-Erythrose 4-phosphate  (cytosol)
   Genes: Blon_0120
   KEGG R01829

6. Transketolase (TKT2), EC 2.2.1.1
   D-Erythrose 4-phosphate + D-xylulose 5-phosphate(2-) ⇌ D-Fructose 6-phosphate + Glyceraldehyde 3-phosphate  (cytosol)
   Genes: Blon_1096
   KEGG R01830

7. Transketolase (TKT1), EC 2.2.1.1
   alpha-D-Ribose 5-phosphate + D-xylulose 5-phosphate(2-) ⇌ Glyceraldehyde 3-phosphate + Sedoheptulose 7-phosphate  (cytosol)
   Genes: Blon_1096

8. beta-D-Glucose-6-phosphateNADP+ 1-oxoreductase (G6PBDH), EC 1.1.1.49
   beta-D-glucose 6-phosphate + NADP+ ⇌ 6-phospho-D-glucono-1,5-lactone + H+ + NADPH  (cytosol)
   Genes: Blon_0210
   KEGG R02736

9. Glucose 6-Phosphate Dehydrogenase (G6PDH2r), EC 1.1.1.363, 1.1.1.49
   D-Glucose 6-phosphate + NADP+ ⇌ 6-phospho-D-glucono-1,5-lactone + H+ + NADPH  (cytosol)
   Genes: Blon_0210
   KEGG R00835

10. gluconokinase (GNK), EC 2.7.1.12
   ATP + D-gluconate → 6-Phospho-D-gluconate + ADP + H+  (cytosol)
   Genes: Blon_0666
   KEGG R01737

11. Phosphogluconate Dehydrogenase (GND), EC 1.1.1.351, 1.1.1.44
   6-Phospho-D-gluconate + NADP+ → CO2 + NADPH + D-ribulose 5-phosphate(2-)  (cytosol)
   Genes: Blon_0666 or Blon_0207
   KEGG R01528

12. Ribulose 5-Phosphate 3-Epimerase (RPE), EC 5.1.3.1
   D-ribulose 5-phosphate(2-) ⇌ D-xylulose 5-phosphate(2-)  (cytosol)
   Genes: Blon_1368
   KEGG R01529

13. Ribose-5-Phosphate Isomerase (RPI), EC 5.3.1.6
   alpha-D-Ribose 5-phosphate ⇌ D-ribulose 5-phosphate(2-)  (cytosol)
   Genes: Blon_2191

14. Ribokinase (RBK), EC 2.7.1.15
   ATP + D-ribose → ADP + H+ + alpha-D-Ribose 5-phosphate  (cytosol)
   Genes: Blon_0640 or Blon_0963

15. Phosphoribosylpyrophosphate Synthetase (PRPPS), EC 2.7.6.1
   ATP + alpha-D-Ribose 5-phosphate ⇌ AMP + H+ + 5-Phospho-alpha-D-ribose 1-diphosphate  (cytosol)
   Genes: Blon_1726 or Blon_0233